749219.3 (emmamglass/Bacterial_Pathogens_GENRE_Database): Cyanoamino acid metabolism
Organism: Moraxella catarrhalis RH4
3 reactions and 4 genes.
The model file names no subsystems; reactions are grouped by the subsystem or pathway that their identifiers have in BiGG, VMH, KEGG or MetaCyc, so a group may be only a fragment of its pathway.
The model names genes by KEGG entries, such as amc:MADE_1001325. These are probably homologs, not this organism's own genes.

1. alpha-Aminopropiononitrile aminohydrolase, EC 3.5.5.1
   alpha-Aminopropiononitrile + 2 H2O + H+ <=> D-Alanine + NH3  (cytosol)
   Genes: amc:MADE_1001325

2. gamma-Amino-gamma-cyanobutanoate aminohydrolase, EC 3.5.5.1
   4-Amino-4-cyanobutanoic acid + 2 H2O <=> NH3 + D-Glutamate  (cytosol)
   Genes: amc:MADE_1001325

3. (5-Glutamyl)-peptide:amino-acid 5-glutamyltransferase, EC 2.3.2.2
   L-3-Cyanoalanine + L-Glutamate <=> gamma-Glutamyl-beta-cyanoalanine + H2O  (cytosol)
   Genes: nmd:NMBG2136_1006 or nmw:NMAA_0824 or ngk:NGK_0941